One subsystem of Lactobacillus florum 8D (Tjmoutinho/Lactobacillus), a genome-scale metabolic model of Fructilactobacillus florum: 6 reactions and 6 genes.
The model file names no subsystems; reactions are grouped by the subsystem or pathway that their identifiers have in BiGG, VMH, KEGG or MetaCyc, so a group may be only a fragment of its pathway.

reaction | equation | compartment | EC | gene rule | PMID
ATP:4-amino-5-hydroxymethyl-2-methylpyrimidine 5-phosphotransferase | ATP + Toxopyrimidine <-> ADP + H+ + 4-Amino-5-phosphomethyl-2-methylpyrimidine | cytosol | 2.7.1.49 | 1221538_._3_._peg_._405 or 1221538_._3_._peg_._523 | -
ATP:4-amino-2-methyl-5-phosphomethylpyrimidine phosphotransferase | ATP + H+ + 4-Amino-5-phosphomethyl-2-methylpyrimidine <-> ADP + 4-Amino-2-methyl-5-diphosphomethylpyrimidine | cytosol | 2.7.4.7 | 1221538_._3_._peg_._405 or 1221538_._3_._peg_._523 | -
2-methyl-4-amino-5-hydroxymethylpyrimidine-diphosphate:4-methyl-5-(2-phosphoethyl)-thiazole 2-methyl-4-aminopyridine-5-methenyltransferase | 4-Methyl-5--2-phosphoethyl-thiazole + 4-Amino-2-methyl-5-diphosphomethylpyrimidine <-> PPi + Thiamine phosphate | cytosol | 2.5.1.3 | 1221538_._3_._peg_._406 | -
ATP:thiamin-phosphate phosphotransferase | ATP + H+ + Thiamine phosphate <-> ADP + TPP | cytosol | 2.7.4.16 | 1221538_._3_._peg_._441 | -
ATP:thiamine diphosphotransferase | ATP + Thiamin <-> AMP + TPP + H+ | cytosol | 2.7.6.2 | 1221538_._3_._peg_._974 | -
ATP:4-methyl-5-(2-hydroxyethyl)-thiazole 2-phosphotransferase | ATP + 4-Methyl-5--2-hydroxyethyl-thiazole <-> ADP + H+ + 4-Methyl-5--2-phosphoethyl-thiazole | cytosol | 2.7.1.50 | 1221538_._3_._peg_._407 | -

Subsystem: Thiamine metabolism